Coxiella_burnetii_RSA_493_SEED_model (yw595/SEED): Purine conversions
Organism: Coxiella burnetii RSA 493
20 reactions and 9 genes.

- Phosphate + H+ + Deoxyinosine ⇌ HYXN + deoxyribose-1-phosphate in the cytosol. Deoxyinosine:orthophosphate ribosyltransferase (EC 2.4.2.4), encoded by peg.16.
- Phosphate + H+ + Inosine ⇌ HYXN + Ribose 1-phosphate in the cytosol. inosine:orthophosphate ribosyltransferase (EC 2.4.2.15), encoded by peg.16.
- PRPP + HYXN → PPi + IMP in the cytosol. IMP:pyrophosphate phosphoribosyltransferase (EC 2.4.2.8), encoded by peg.1017.
- GTP + L-Aspartate + IMP → Phosphate + GDP + 2 H+ + Adenylosuccinate in the cytosol. IMP:L-aspartate ligase (GDP-forming) (EC 6.3.4.4), encoded by peg.949.
- Adenylosuccinate ⇌ AMP + Fumarate in the cytosol. N6-(1,2-Dicarboxyethyl)AMP AMP-lyase (EC 4.3.2.2), encoded by peg.788.
- H2O + NAD + IMP ⇌ NADH + H+ + XMP in the cytosol. IMP:NAD+ oxidoreductase (EC 1.1.1.205), encoded by peg.1275.
- H2O + ATP + L-Glutamine + XMP → PPi + AMP + L-Glutamate + H+ + GMP in the cytosol. Xanthosine-5'-phosphate:L-glutamine amido-ligase (AMP-forming) (EC 6.3.5.2), encoded by peg.1274.
- H2O + GMP → Phosphate + H+ + Guanosine in the cytosol. Guanosine 5'-monophosphate phosphohydrolase (EC 3.1.3.5), encoded by peg.1172.
- Phosphate + H+ + Guanosine ⇌ Guanine + Ribose 1-phosphate in the cytosol. guanosine:orthophosphate ribosyltransferase (EC 2.4.2.15), encoded by peg.16.
- PRPP + Guanine → PPi + GMP in the cytosol. GMP:pyrophosphate phosphoribosyltransferase (EC 2.4.2.7), encoded by peg.1017.
- Phosphate + H+ + Adenosine ⇌ Adenine + Ribose 1-phosphate in the cytosol. Adenosine:orthophosphate ribosyltransferase (EC 2.4.2.1), encoded by peg.16.
- Phosphate + H+ + Xanthosine ⇌ XAN + Ribose 1-phosphate in the cytosol. Xanthosine:orthophosphate ribosyltransferase (EC 2.4.2.-, 2.4.2.1), encoded by peg.16.
- H2O + XMP → Phosphate + H+ + Xanthosine in the cytosol. Xanthosine 5'-phosphate phosphohydrolase (EC 3.1.3.5), encoded by peg.1172.
- H2O + IMP → Phosphate + H+ + Inosine in the cytosol. Inosine 5'-monophosphate phosphohydrolase (EC 3.1.3.5), encoded by peg.1172.
- H2O + dGMP → Phosphate + H+ + Deoxyguanosine in the cytosol. 2'-Deoxyguanosine 5'-monophosphate phosphohydrolase (EC 3.1.3.5), encoded by peg.1172.
- ATP + dAMP ⇌ ADP + dADP in the cytosol. ATP:AMP phosphotransferase (EC 2.7.4.3), encoded by peg.434.
- H2O + dAMP → Phosphate + H+ + Deoxyadenosine in the cytosol. 2'-Deoxyadenosine 5'-monophosphate phosphohydrolase (EC 3.1.3.5), encoded by peg.1172.
- H2O + AMP → Phosphate + H+ + Adenosine in the cytosol. Adenosine 5'-monophosphate phosphohydrolase (EC 3.1.3.5), encoded by peg.1172.
- ATP + AMP ⇌ 2 ADP in the cytosol. ATP:AMP phosphotransferase (EC 2.7.4.3), encoded by peg.434.
- ATP + GDP ⇌ ADP + GTP in the cytosol. ATP:nucleoside-diphosphate phosphatransferase (EC 2.7.4.6), encoded by peg.1196.

Genes: peg.949, peg.16, peg.1274, peg.1172, peg.788, peg.434, peg.1275, peg.1017, peg.1196